Fluorobenzoate degradation in Bacteroides ihuae
Subsystem of 1852362.3 (emmamglass/ProbioticsAndWomensHealth), a genome-scale metabolic model of Bacteroides ihuae. It holds 3 reactions and 5 genes.
The model file names no subsystems; reactions are grouped by the subsystem or pathway that their identifiers have in BiGG, VMH, KEGG or MetaCyc, so a group may be only a fragment of its pathway.
The model names genes by KEGG entries, such as roo:G5S37_18880. These are probably homologs, not this organism's own genes.

- 5-Fluoromuconolactone + H2O ⇌ F- + 2 H+ + Maleylacetate in the cytosol. 5-fluoromuconolactone lactonohydrolase (EC 3.1.1.45), encoded by roo:G5S37_18880 or thc:TCCBUS3UF1_17280 or mtai:Mtai_v1c03880 or llu:AKJ09_01258.
- 4-Fluoromuconolactone + H2O ⇌ 2 H+ + F- + Maleylacetate in the cytosol. 4-fluoromuconolactone lactonohydrolase (EC 3.1.1.45), encoded by roo:G5S37_18880 or thc:TCCBUS3UF1_17280 or mtai:Mtai_v1c03880 or llu:AKJ09_01258.
- 4-Fluoromuconolactone → 3-Fluoro-cis,cis-muconate + H+ in the cytosol. 4-fluoromuconolactone lyase (decyclizing) (EC 5.5.1.1), encoded by bfd:NCTC4823_00647.

Genes: roo:G5S37_18880, thc:TCCBUS3UF1_17280, mtai:Mtai_v1c03880, llu:AKJ09_01258, bfd:NCTC4823_00647